Lysine metabolism in Staphylococcus epidermidis VCU125
Subsystem of AGORA2 Staphylococcus epidermidis VCU125, a genome-scale metabolic model of Staphylococcus epidermidis VCU125, version 2.01. It holds 12 reactions and 18 genes.

1. Lysine biosynthesis AAA pathway 2/AcetylCoA to Lysine
   N2-Acetyl-L-aminoadipyl-delta-phosphate + NADPH → N2-Acetyl-L-aminoadipate semialdehyde + NADP+ + phosphate  (cytosol)
   Genes: SEVCU125_RS10070 or WP_002485055.1
   MetaNetX MNXR22677

2. N2-(D-1-carboxylethyl)-L-lysine:NADP+ oxidoreductase (L-lysine-forming)
   H2O + Lysopine + NADP+ ⇌ H+ + L-lysine + NADPH + Pyruvate  (cytosol)
   Genes: proC [WP_001831307.1] or SEVCU125_RS02210

3. lysine decarboxylase, EC 4.1.1.18
   H+ + L-lysine → 1,5-Diaminopentane + CO2  (cytosol)
   Genes: SEVCU125_RS03610
   MetaNetX MNXR3346

4. 4-hydroxy-tetrahydrodipicolinate synthase
   L-Aspartate 4-semialdehyde + Pyruvate ⇌ 4-hydroxy-tetrahydrodipicolinate + H2O + H+  (cytosol)
   Genes: 904341.3.241.peg

5. 4-hydroxy-tetrahydrodipicolinate reductase
   4-hydroxy-tetrahydrodipicolinate + H+ + NADH ⇌ H2O + NAD+ + 2,3,4,5-Tetrahydrodipicolinate  (cytosol)
   Genes: 904341.3.240.peg

6. L,L-diaminopimelate aminotransferase (irreversible)
   L-glutamate + H2O + H+ + 2,3,4,5-Tetrahydrodipicolinate → LL-2,6-Diaminoheptanedioate + 2-Oxoglutarate  (cytosol)
   Genes: 904341.3.239.peg

7. diaminopimelate epimerase, EC 5.1.1.7
   LL-2,6-Diaminoheptanedioate ⇌ meso-2,6-Diaminoheptanedioate  (cytosol)
   Genes: SEVCU125_RS10095 or cntK [WP_001830571.1]
   MetaNetX MNXR1432

8. diaminopimelate decarboxylase, EC 4.1.1.20
   meso-2,6-Diaminoheptanedioate + H+ → CO2 + L-lysine  (cytosol)
   Genes: 904341.3.335_21.peg or 904341.3.916.peg
   MetaNetX MNXR1430

9. Acetyl-L,L-diaminopimelate aminotransferase, EC 2.6.1.-
   2-Oxoglutarate + N6-Acetyl-LL-2,6-diaminoheptanedioate ⇌ N Acetyl L 2 amino 6 oxopimelate + L-glutamate  (cytosol)
   Genes: 904341.3.1375.peg or 904341.3.238.peg
   MetaNetX MNXR36038

10. D-2,6-Diaminohexanoic acid 5,6-aminomutase
   D-lysine ⇌ 2,5-Diaminohexanoate  (cytosol)
   Genes: EQW00_RS04975 [WP_001830429.1] or hemL [WP_002456470.1]

11. N-acetyl-L,L-diaminopimelate deacetylase irreversible
   H2O + N6-Acetyl-LL-2,6-diaminoheptanedioate → LL-2,6-Diaminoheptanedioate + Acetate  (cytosol)
   Genes: 904341.3.237_18.peg

12. rxn01421
   2-oxoadipate(2-) + NAD+ + Ammonium ⇌ 2-aminomuconate(2-) + H2O + H+ + NADH  (cytosol)
   Genes: WP_002438089.1

Genes: 904341.3.239.peg, 904341.3.240.peg, 904341.3.241.peg, SEVCU125_RS10070, WP_002485055.1, 904341.3.1375.peg, 904341.3.238.peg, proC, SEVCU125_RS02210, EQW00_RS04975, hemL, 904341.3.237_18.peg, 904341.3.335_21.peg, 904341.3.916.peg, SEVCU125_RS10095, cntK, SEVCU125_RS03610, WP_002438089.1